One subsystem of AGORA2 Staphylococcus aureus M0192, a genome-scale metabolic model of Staphylococcus aureus M0192, version 2.01: 9 reactions and 8 genes.

1. acetyl-CoA C-acyltransferase (butanoyl-CoA) (r), EC 2.3.1.16
   Acetyl-CoA + Butanoyl-CoA <-> 3-Oxohexanoyl-CoA + CoA  (cytosol)
   Genes: (SWW_RS04850 or SWW_RS05445 or SWW_RS06495) or (SWW_RS05445 or SWW_RS06495)

2. acetyl-CoA C-acyltransferase (hexanoyl-CoA) (r), EC 2.3.1.16
   Acetyl-CoA + Hexanoyl-CoA (n-C6:0CoA) <-> 3-Oxooctanoyl-CoA + CoA  (cytosol)
   Genes: SWW_RS04850 or SWW_RS05445 or SWW_RS06495

3. acetyl-CoA C-acyltransferase (octanoyl-CoA) (r), EC 2.3.1.16
   Acetyl-CoA + Octanoyl-CoA (n-C8:0CoA) <-> 3-Oxodecanoyl-CoA + CoA  (cytosol)
   Genes: SWW_RS06495 or SWW_RS05445 or SWW_RS04850

4. acetyl-CoA C-acyltransferase (decanoyl-CoA) (r), EC 2.3.1.16
   Acetyl-CoA + Decanoyl-CoA (n-C10:0CoA) <-> 3-Oxododecanoyl-CoA + CoA  (cytosol)
   Genes: SWW_RS05445 or SWW_RS04850 or SWW_RS06495

5. acetyl-CoA C-acyltransferase (dodecanoyl-CoA) (r), EC 2.3.1.16
   Acetyl-CoA + Dodecanoyl-CoA (n-C12:0CoA) <-> 3-Oxotetradecanoyl-CoA + CoA  (cytosol)
   Genes: SWW_RS04850 or SWW_RS05445 or SWW_RS06495

6. acetyl-CoA C-acyltransferase (tetradecanoyl-CoA) (r), EC 2.3.1.16
   Acetyl-CoA + Tetradecanoyl-CoA (n-C14:0CoA) <-> 3-oxopalmitoyl-CoA(4-) + CoA  (cytosol)
   Genes: SWW_RS04850 or SWW_RS05445 or SWW_RS06495

7. Acetyl Coenzyme A Carboxylase, EC 6.4.1.2
   Acetyl-CoA + ATP + Bicarbonate -> ADP + H+ + Malonyl-CoA + phosphate  (cytosol)
   Genes: SWW_RS11450 or SWW_RS11455

8. Malonyl Coenzyme A-Acp Transacylase, EC 2.3.1.85
   acyl carrier protein + Malonyl-CoA <-> CoA + Malonyl-[acyl-carrier protein]  (cytosol)
   Genes: SWW_RS09605

9. Acetyl Coenzyme A Acp Transacylase, EC 2.3.1.38
   acyl carrier protein + Acetyl-CoA <-> Acetyl-ACP + CoA  (cytosol)
   Genes: SWW_RS08400 and SWW_RS08395

Subsystem: Fatty acid oxidation